bin39.mdl (vicru93/Community-scale-metabolic-modelling-in-AD): Glycolysis / Gluconeogenesis
Organism: an organism or community that the file does not name
14 reactions and 43 genes.
The model file names no subsystems; reactions are grouped by the subsystem or pathway that their identifiers have in BiGG, VMH, KEGG or MetaCyc, so a group may be only a fragment of its pathway.

reaction | equation | compartment | EC | gene rule | PMID
rxn00247_c0: ATP:oxaloacetate carboxy-lyase (transphosphorylating;phosphoenolpyruvate-forming) | ATP + Oxaloacetate → ADP + CO2 + Phosphoenolpyruvate | cytosol | 4.1.1.49 | bin39.fa_assembly.RAST.CDS.393_mRNA and bin39.fa_assembly.RAST.CDS.393 | -
rxn00148_c0: ATP:pyruvate 2-O-phosphotransferase | ADP + Phosphoenolpyruvate + H+ → ATP + Pyruvate | cytosol | 2.7.1.40 | bin39.fa_assembly.RAST.CDS.2007 and bin39.fa_assembly.RAST.CDS.2007_mRNA | -
rxn00011_c0: pyruvate:thiamin diphosphate acetaldehydetransferase (decarboxylating) | Pyruvate + TPP + H+ → CO2 + 2-Hydroxyethyl-ThPP | cytosol | 2.2.1.6, 1.2.4.1, 4.1.1.1 | bin39.fa_assembly.RAST.CDS.1762 and bin39.fa_assembly.RAST.CDS.1762_mRNA and bin39.fa_assembly.RAST.CDS.1044 and bin39.fa_assembly.RAST.CDS.1044_mRNA | -
rxn00544_c0: rxn00544 | 2-Hydroxyethyl-ThPP → TPP + Acetaldehyde | cytosol | 4.1.1.1 | - | -
rxn00506_c0: Acetaldehyde:NAD+ oxidoreductase | H2O + NAD + Acetaldehyde → NADH + Acetate + 2 H+ | cytosol | 1.2.1.5, 1.2.1.3 | bin39.fa_assembly.RAST.CDS.623 and bin39.fa_assembly.RAST.CDS.623_mRNA and bin39.fa_assembly.RAST.CDS.624 and bin39.fa_assembly.RAST.CDS.2450 and bin39.fa_assembly.RAST.CDS.1839_mRNA and bin39.fa_assembly.RAST.CDS.624_mRNA and bin39.fa_assembly.RAST.CDS.2450_mRNA and bin39.fa_assembly.RAST.CDS.1839 | -
rxn00543_c0: Ethanol:NAD+ oxidoreductase | NAD + Ethanol ⇌ NADH + H+ + Acetaldehyde | cytosol | 1.1.1.71, 1.1.1.1 | bin39.fa_assembly.RAST.CDS.477 and bin39.fa_assembly.RAST.CDS.477_mRNA and bin39.fa_assembly.RAST.CDS.1085_mRNA and bin39.fa_assembly.RAST.CDS.1085 | -
rxn02342_c0: 2-(alpha-Hydroxyethyl)thiamine diphosphate:lipoamide | Lipoamide + 2-Hydroxyethyl-ThPP → TPP + S-Acetyldihydrolipoamide | cytosol | 1.2.4.1 | - | -
rxn01871_c0: acetyl-CoA:enzyme N6-(dihydrolipoyl)lysine S-acetyltransferase | CoA + S-Acetyldihydrolipoamide → Acetyl-CoA + Dihydrolipoamide | cytosol | 2.3.1.12 | bin39.fa_assembly.RAST.CDS.274 and bin39.fa_assembly.RAST.CDS.790 and bin39.fa_assembly.RAST.CDS.274_mRNA and bin39.fa_assembly.RAST.CDS.790_mRNA | -
rxn13974_c0: pyruvate:ferredoxin 2-oxidoreductase (CoA-acetylating) | CoA + Pyruvate + 2 Oxidizedferredoxin → CO2 + Acetyl-CoA + H+ + 2 Reducedferredoxin | cytosol | 1.2.7.-, 1.2.7.1 | (bin39.fa_assembly.RAST.CDS.2469 and bin39.fa_assembly.RAST.CDS.2169) or (bin39.fa_assembly.RAST.CDS.2470 and bin39.fa_assembly.RAST.CDS.2168) or bin39.fa_assembly.RAST.CDS.2167 | -
rxn00459_c0: 2-phospho-D-glycerate hydro-lyase (phosphoenolpyruvate-forming) | 2-Phospho-D-glycerate ⇌ H2O + Phosphoenolpyruvate | cytosol | 4.2.1.11 | bin39.fa_assembly.RAST.CDS.1863_mRNA and bin39.fa_assembly.RAST.CDS.1863 | -
rxn00781_c0: D-Glyceraldehyde-3-phosphate:NAD+ oxidoreductase(phosphorylating) | NAD + Phosphate + Glyceraldehyde3-phosphate ⇌ NADH + H+ + 1,3-Bisphospho-D-glycerate | cytosol | 1.2.1.12, 1.2.1.59 | bin39.fa_assembly.RAST.CDS.999_mRNA and bin39.fa_assembly.RAST.CDS.2199_mRNA and bin39.fa_assembly.RAST.CDS.999 and bin39.fa_assembly.RAST.CDS.998_mRNA and bin39.fa_assembly.RAST.CDS.998 and bin39.fa_assembly.RAST.CDS.2199 | -
rxn01100_c0: ATP:3-phospho-D-glycerate 1-phosphotransferase | ATP + 3-Phosphoglycerate ⇌ ADP + 1,3-Bisphospho-D-glycerate | cytosol | 2.7.2.3 | bin39.fa_assembly.RAST.CDS.1000_mRNA and bin39.fa_assembly.RAST.CDS.1000 | -
rxn00747_c0: D-glyceraldehyde-3-phosphate aldose-ketose-isomerase | Glyceraldehyde3-phosphate ⇌ Glycerone-phosphate | cytosol | 5.3.1.1 | bin39.fa_assembly.RAST.CDS.42 and bin39.fa_assembly.RAST.CDS.42_mRNA | -
rxn01106_c0: 2-Phospho-D-glycerate 2,3-phosphomutase | 2-Phospho-D-glycerate ⇌ 3-Phosphoglycerate | cytosol | 5.4.2.11, 5.4.2.1, 5.4.2.12 | bin39.fa_assembly.RAST.CDS.43 and bin39.fa_assembly.RAST.CDS.43_mRNA | -

Genes: bin39.fa_assembly.RAST.CDS.393_mRNA, bin39.fa_assembly.RAST.CDS.393, bin39.fa_assembly.RAST.CDS.2007, bin39.fa_assembly.RAST.CDS.2007_mRNA, bin39.fa_assembly.RAST.CDS.999_mRNA, bin39.fa_assembly.RAST.CDS.2199_mRNA, bin39.fa_assembly.RAST.CDS.999, bin39.fa_assembly.RAST.CDS.998_mRNA, bin39.fa_assembly.RAST.CDS.998, bin39.fa_assembly.RAST.CDS.2199, bin39.fa_assembly.RAST.CDS.623, bin39.fa_assembly.RAST.CDS.623_mRNA, bin39.fa_assembly.RAST.CDS.624, bin39.fa_assembly.RAST.CDS.2450, bin39.fa_assembly.RAST.CDS.1839_mRNA, bin39.fa_assembly.RAST.CDS.624_mRNA, bin39.fa_assembly.RAST.CDS.2450_mRNA, bin39.fa_assembly.RAST.CDS.1839, bin39.fa_assembly.RAST.CDS.42, bin39.fa_assembly.RAST.CDS.42_mRNA, bin39.fa_assembly.RAST.CDS.274, bin39.fa_assembly.RAST.CDS.790, bin39.fa_assembly.RAST.CDS.274_mRNA, bin39.fa_assembly.RAST.CDS.790_mRNA, bin39.fa_assembly.RAST.CDS.1000_mRNA, bin39.fa_assembly.RAST.CDS.1000, bin39.fa_assembly.RAST.CDS.43, bin39.fa_assembly.RAST.CDS.43_mRNA, bin39.fa_assembly.RAST.CDS.477, bin39.fa_assembly.RAST.CDS.477_mRNA, bin39.fa_assembly.RAST.CDS.1085_mRNA, bin39.fa_assembly.RAST.CDS.1085, bin39.fa_assembly.RAST.CDS.1762, bin39.fa_assembly.RAST.CDS.1762_mRNA, bin39.fa_assembly.RAST.CDS.1044, bin39.fa_assembly.RAST.CDS.1044_mRNA, bin39.fa_assembly.RAST.CDS.1863_mRNA, bin39.fa_assembly.RAST.CDS.1863, bin39.fa_assembly.RAST.CDS.2469, bin39.fa_assembly.RAST.CDS.2169, bin39.fa_assembly.RAST.CDS.2470, bin39.fa_assembly.RAST.CDS.2168, bin39.fa_assembly.RAST.CDS.2167